Lactobacillus reuteri strain HI24 (Tjmoutinho/Lactobacillus): Pyruvate metabolism
Organism: Limosilactobacillus reuteri
7 reactions and 20 genes.
The model file names no subsystems; reactions are grouped by the subsystem or pathway that their identifiers have in BiGG, VMH, KEGG or MetaCyc, so a group may be only a fragment of its pathway.

1. (R)-Lactate:ferricytochrome-c 2-oxidoreductase (rxn00146_c), EC 1.1.2.4
   2 Cytochrome c3+ + D-Lactate <-> Pyruvate + 2 H+ + 2 Cytochrome c2+  (cytosol)
   Genes: 1598_._264_._peg_._110 or 1598_._264_._peg_._169 or 1598_._264_._peg_._1777 or 1598_._264_._peg_._428 or 1598_._264_._peg_._548

2. (R)-Lactate:NAD+ oxidoreductase (rxn00500_c), EC 1.1.1.28
   NAD + D-Lactate <-> NADH + Pyruvate + H+  (cytosol)
   Genes: (1598_._264_._peg_._110 or 1598_._264_._peg_._169 or 1598_._264_._peg_._1777 or 1598_._264_._peg_._428 or 1598_._264_._peg_._548) or (1598_._264_._peg_._110 or 1598_._264_._peg_._169 or 1598_._264_._peg_._1777 or 1598_._264_._peg_._428 or 1598_._264_._peg_._548)

3. (S)-Lactate:ferricytochrome-c 2-oxidoreductase (rxn00145_c), EC 1.1.2.3
   2 Cytochrome c3+ + L-Lactate <-> Pyruvate + 2 H+ + 2 Cytochrome c2+  (cytosol)
   Genes: 1598_._264_._peg_._1104 or 1598_._264_._peg_._1105 or 1598_._264_._peg_._1278 or 1598_._264_._peg_._1453 or 1598_._264_._peg_._1734 or 1598_._264_._peg_._1823 or 1598_._264_._peg_._1905 or 1598_._264_._peg_._1906 or 1598_._264_._peg_._1948

4. oxaloacetate carboxy-lyase (pyruvate-forming) (rxn00162_c), EC 1.1.1.38, 1.1.1.40, 4.1.1.112
   Oxaloacetate + H+ -> CO2 + Pyruvate  (cytosol)
   Genes: 1598_._264_._peg_._1533 or 1598_._264_._peg_._1534

5. (S)-malate:NAD+ oxidoreductase (decarboxylating) (rxn00159_c), EC 1.1.1.38, 1.1.1.39
   NAD + L-Malate -> NADH + CO2 + Pyruvate  (cytosol)
   Genes: 1598_._264_._peg_._2007

6. diphosphate:acetate phosphotransferase (rxn00230_c), EC 2.7.2.12
   PPi + Acetate <-> Phosphate + Acetylphosphate  (cytosol)
   Genes: 1598_._264_._peg_._199 or 1598_._264_._peg_._561

7. (S)-lactate acetaldehyde-lyase (formate-forming) (rxn00542_c), EC 4.1.2.36
   L-Lactate <-> Formate + Acetaldehyde  (cytosol)
   Genes: 1598_._264_._peg_._33